# Cardiolipin Biosynthesis CL(22:5(4Z,7Z,10Z,13Z,16Z)/16:1(9Z)/20:4(5Z,8Z,11Z,14Z)/20:2(11Z,14Z)) (SMP0236879)

Organism: Homo sapiens
Category: Metabolite Pathway / Metabolic

## Description
Cardiolipin (CL) is an important component of the inner mitochondrial membrane where it constitutes about 20% of the total lipid composition. It is essential for the optimal function of numerous enzymes that are involved in mitochondrial energy metabolism (Wikipedia). Cardiolipin biosynthesis occurs mainly in the mitochondria, but there also exists an alternative synthesis route for CDP-diacylglycerol that takes place in the endoplasmic reticulum. This second route may supplement this pathway. All membrane-localized enzymes are coloured dark green in the image. First, dihydroxyacetone phosphate (or glycerone phosphate) from glycolysis is used by the cytosolic enzyme glycerol-3-phosphate dehydrogenase [NAD(+)] to synthesize sn-glycerol 3-phosphate. Second, the mitochondrial outer membrane enzyme glycerol-3-phosphate acyltransferase esterifies an acyl-group to the sn-1 position of sn-glycerol 3-phosphate to form 1-acyl-sn-glycerol 3-phosphate (lysophosphatidic acid or LPA). Third, the enzyme 1-acyl-sn-glycerol-3-phosphate acyltransferase converts LPA into phosphatidic acid (PA or 1,2-diacyl-sn-glycerol 3-phosphate) by esterifying an acyl-group to the sn-2 position of the glycerol backbone. PA is then transferred to the inner mitochondrial membrane to continue cardiolipin synthesis. Fourth, magnesium-dependent phosphatidate cytidylyltransferase catalyzes the conversion of PA into CDP-diacylglycerol. Fifth, CDP-diacylglycerol--glycerol-3-phosphate 3-phosphatidyltransferase synthesizes phosphatidylglycerophosphate (PGP). Sixth, phosphatidylglycerophosphatase and protein-tyrosine phosphatase dephosphorylates PGP to form phosphatidylglycerol (PG). Last, cardiolipin synthase catalyzes the synthesis of cardiolipin by transferring a phosphatidyl group from a second CDP-diacylglycerol to PG. It requires a divalent metal cation cofactor.

## Proteins
Glycerol-3-phosphate dehydrogenase [NAD(+)], cytoplasmic (GPD1, P21695); 1-Acyl-sn-glycerol-3-phosphate acyltransferase epsilon (AGPAT5, Q9NUQ2); Phosphatidate cytidylyltransferase 2 (CDS2, O95674); CDP-diacylglycerol--glycerol-3-phosphate 3-phosphatidyltransferase, mitochondrial (PGS1, Q32NB8); Phosphatidylglycerophosphatase and protein-tyrosine phosphatase 1 (PTPMT1, Q8WUK0); Cardiolipin synthase (CRLS1, Q9UJA2); Glycerol-3-phosphate acyltransferase

## Genes in the diagram
GPAM

## Metabolites
CDP-DG(20:4(5Z,8Z,11Z,14Z)/20:2(11Z,14Z)); CDP-DG(22:5(4Z,7Z,10Z,13Z,16Z)/16:1(9Z)); Coenzyme A; Cytidine monophosphate; Cytidine triphosphate; Dihydroxyacetone phosphate; Glycerol 3-phosphate; Hydrogen Ion; LysoPA(22:5(4Z,7Z,10Z,13Z,16Z)/0:0); NAD; NADH; Osbondoyl-CoA; PA(22:5(4Z,7Z,10Z,13Z,16Z)/16:1(9Z)); Palmitoleyl-CoA; PG(16:0/16:0); PGP(22:5(4Z,7Z,10Z,13Z,16Z)/16:1(9Z)); Phosphate; Pyrophosphate; Water

## Reactions among these elements
1. Dihydroxyacetone phosphate + NADH => Glycerol 3-phosphate + NAD; enzyme: Glycerol-3-phosphate dehydrogenase [NAD(+)], cytoplasmic (GPD1)
2. Osbondoyl-CoA + Glycerol 3-phosphate => Coenzyme A + LysoPA(22:5(4Z,7Z,10Z,13Z,16Z)/0:0); enzyme: Glycerol-3-phosphate acyltransferase (GPAM)
3. LysoPA(22:5(4Z,7Z,10Z,13Z,16Z)/0:0) + Palmitoleyl-CoA => PA(22:5(4Z,7Z,10Z,13Z,16Z)/16:1(9Z)) + Coenzyme A; enzyme: 1-Acyl-sn-glycerol-3-phosphate acyltransferase epsilon (AGPAT5)
4. Cytidine triphosphate + PA(22:5(4Z,7Z,10Z,13Z,16Z)/16:1(9Z)) => Pyrophosphate + CDP-DG(22:5(4Z,7Z,10Z,13Z,16Z)/16:1(9Z)); enzyme: Phosphatidate cytidylyltransferase 2 (CDS2)
5. CDP-DG(22:5(4Z,7Z,10Z,13Z,16Z)/16:1(9Z)) + Glycerol 3-phosphate => PGP(22:5(4Z,7Z,10Z,13Z,16Z)/16:1(9Z)) + Cytidine monophosphate; enzyme: CDP-diacylglycerol--glycerol-3-phosphate 3-phosphatidyltransferase, mitochondrial (PGS1)

## References
PMID 16678169, PMID 21173190, PMID 22409430, PMID 18238778, PMID 16460752, PMID 24549054, PMID 7772607, PMID 14702039, PMID 17974005